Organism: Homo sapiens
Category: Metabolic

Description:
A triglyceride (TG, triacylglycerol, TAG, or triacylglyceride) is an ester derived from glycerol and three fatty acids. Triglycerides are the main constituents of body fat in humans and other animals, as well as vegetable fat. They are also present in the blood to enable the bidirectional transference of adipose fat and blood glucose from the liver, and are a major component of human skin oils. (Wikipedia) De novo biosynthesis of triglycerides is also known as the phosphatidic acid pathway, and it is mainly associated with the liver and adipose tissue. All membrane-localized enzymes are coloured dark green in the image. First, dihydroxyacetone phosphate (or glycerone phosphate) from glycolysis is used by the cytosolic enzyme glycerol-3-phosphate dehydrogenase [NAD(+)] to synthesize sn-glycerol 3-phosphate. Second, the mitochondrial outer membrane enzyme glycerol-3-phosphate acyltransferase esterifies an acyl-group to the sn-1 position of sn-glycerol 3-phosphate to form 1-acyl-sn-glycerol 3-phosphate (lysophosphatidic acid or LPA). The next three steps are localized to the endoplasmic reticulum membrane. The enzyme 1-acyl-sn-glycerol-3-phosphate acyltransferase converts LPA into phosphatidic acid (1,2-diacyl-sn-glycerol 3-phosphate) by esterifying an acyl-group to the sn-2 position of the glycerol backbone. Next, magnesium-dependent phosphatidate phosphatase catalyzes the conversion of phosphatidic acid into diacylglycerol. Last, the enzyme diacylglycerol O-acyltransferase synthesizes triacylglycerol from diacylglycerol and a fatty acyl-CoA.

Reactions and transport:
1. NADH + Dihydroxyacetone phosphate + Hydrogen Ion => NAD + Glycerol 3-phosphate; catalysed by Glycerol-3-phosphate dehydrogenase [NAD(+)], cytoplasmic (GPD1)
2. Heneicosanoyl-CoA + Glycerol 3-phosphate => Coenzyme A + LPA(21:0/0:0); catalysed by Glycerol-3-phosphate acyltransferase 1, mitochondrial (GPAM)
3. Isohexadecanoyl-CoA + LPA(21:0/0:0) => Coenzyme A + PA(21:0/i-16:0); catalysed by 1-acyl-sn-glycerol-3-phosphate acyltransferase alpha (AGPAT1)
4. Water + PA(21:0/i-16:0) => DG(21:0/i-16:0/0:0) + Phosphate; catalysed by Phosphatidate phosphatase LPIN1 (LPIN1)
5. DG(21:0/i-16:0/0:0) + Isodocosanoyl-CoA => Coenzyme A + TG(21:0/i-16:0/i-22:0); catalysed by Diacylglycerol O-acyltransferase 1 (DGAT1)

Linked pathways:
Glycolysis via Dihydroxyacetone phosphate

Proteins:
Glycerol-3-phosphate acyltransferase 1, mitochondrial (GPAM, Q9HCL2); Glycerol-3-phosphate dehydrogenase [NAD(+)], cytoplasmic (GPD1, P21695); 1-acyl-sn-glycerol-3-phosphate acyltransferase alpha (AGPAT1, Q99943); Diacylglycerol O-acyltransferase 1 (DGAT1, O75907); Phosphatidate phosphatase LPIN1 (LPIN1, Q14693)

Metabolites:
Coenzyme A; DG(21:0/i-16:0/0:0); Dihydroxyacetone phosphate; Glycerol 3-phosphate; Heneicosanoyl-CoA; Hydrogen Ion; Isodocosanoyl-CoA; Isohexadecanoyl-CoA; LPA(21:0/0:0); NAD; NADH; PA(21:0/i-16:0); Phosphate; TG(21:0/i-16:0/i-22:0); Water

References:
PMID 18238778, PMID 21873652, PMID 16214399, PMID 8944226, PMID 24549054, PMID 7772607, PMID 14702039, PMID 17974005

Pathway: De Novo Triacylglycerol Biosynthesis TG(21:0/i-16:0/i-22:0) (SMP0035806, PW036708)